One subsystem of AGORA2 Streptococcus infantis SK1076, a genome-scale metabolic model of Streptococcus infantis SK1076, version 2.01: 13 reactions and 14 genes.

- ATP + NAD+ → ADP + H+ + NADP+ in the cytosol. NAD Kinase (EC 2.7.1.23), encoded by HMPREF9967_RS07855.
- dTTP + NAD+ → dTDP + H+ + NADP+ in the cytosol. NAD kinase (dTTP) (EC 2.7.1.23), encoded by HMPREF9967_RS07855.
- ATP + H+ + NMN → NAD+ + Diphosphate in the cytosol. nicotinamide-nucleotide adenylyltransferase (EC 2.7.7.1, 2.7.7.18), encoded by HMPREF9967_RS03655.
- ADP + H+ + NMN → ATP + N-Ribosylnicotinamide in the cytosol. NMN phosphatase (EC 3.1.3.2), encoded by HMPREF9967_RS03205.
- phosphate + N-Ribosylnicotinamide ⇌ H+ + Nicotinamide + alpha-D-Ribose 1-phosphate in the cytosol. Purine-Nucleoside Phosphorylase (EC 2.4.2.-, 2.4.2.1), encoded by (HMPREF9967_RS10480 or HMPREF9967_RS10465) or HMPREF9967_RS10465 or (WP_006151192.1 or WP_006151217.1).
- H2O + Nicotinamide → Nicotinate + Ammonium in the cytosol. nicotinamidase (EC 3.5.1.19), encoded by HMPREF9967_RS04700.
- H+ + Nicotinate + 5-Phospho-alpha-D-ribose 1-diphosphate → Nicotinate D-ribonucleotide + Diphosphate in the cytosol. NAPRTase (EC 2.4.2.11), encoded by WP_006150417.1 or HMPREF9967_RS04740.
- ATP + H+ + Nicotinate D-ribonucleotide → Deamino-NAD+ + Diphosphate in the cytosol. Nicotinate-Nucleotide Adenylyltransferase (EC 2.7.7.1, 2.7.7.18), encoded by 1005705.3.224.peg.
- ATP + Deamino-NAD+ + Ammonium → AMP + H+ + NAD+ + Diphosphate in the cytosol. NAD synthase (nh3) (EC 6.3.1.5, 6.3.5.1), encoded by 1005705.3.449.peg.
- ATP + Deamino-NAD+ + L-glutamine + H2O → AMP + L-glutamate + H+ + NAD+ + Diphosphate in the cytosol. NAD Synthase (Glutamine-Hydrolysing) (EC 6.3.5.1), encoded by WP_006150903.1.
- 5,6-Dimethylbenzimidazole + Nicotinate D-ribonucleotide → N1-(5-Phospho-alpha-D-ribosyl)-5,6-dimethylbenzimidazole + H+ + Nicotinate in the cytosol. Nicotinate-nucleotide dimethylbenzimidazole phosphoribosyltransferase (EC 2.4.2.21), no gene assigned.
- H+ + Nicotinate + alpha-D-Ribose 1-phosphate ⇌ Nicotinate D-ribonucleoside + phosphate in the cytosol. nucleotide phosphatase (EC 2.4.2.1), encoded by (HMPREF9967_RS10465 or HMPREF9967_RS10480) or (WP_006151192.1 or WP_006151217.1).
- Hydrogen peroxide + H+ + NADH → 2 H2O + NAD+ in the cytosol. NADH peroxidase, encoded by HMPREF9967_RS07575 or HMPREF9967_RS07575.

Subsystem: NAD metabolism